# DNA replication - Xylella fastidiosa Temecula1
KEGG pathway xft03030
Organism: Xylella fastidiosa Temecula1 (Prokaryotes > Bacteria > other Gammaproteobacteria > Xylella)
Derived from the reference map by orthology, which does not show that the pathway is active here.
Class: Genetic Information Processing > Replication and repair

[Genes]
  dnaQ (PD_1217): DNA polymerase III epsilon chain [K02342; EC 2.7.7.7]
  dnaE (PD_0165): DNA polymerase III alpha chain [K02337; EC 2.7.7.7]
  dnaX (PD_1059): DNA polymerase III subunits gamma and tau [K02343; EC 2.7.7.7]
  holB (PD_1498): DNA polymerase III delta subunit [K02341; EC 2.7.7.7]
  holA (PD_1232): DNA polymerase III delta subunit [K02340; EC 2.7.7.7]
  holC (PD_0104): DNA polymerase III holoenzyme chi subunit [K02339; EC 2.7.7.7]
  dnaN (PD_0002): DNA polymerase III beta chain [K02338; EC 2.7.7.7]
  dnaB (PD_1701): replicative DNA helicase [K02314; EC 5.6.2.3]
  dnaG (PD_1647): DNA primase [K02316; EC 2.7.7.101]
  ssb (PD_0626): single-stranded DNA binding protein [K03111]
  ssb (PD_1017): single-stranded DNA binding protein [K03111]
  ssb (PD_1603): single-stranded DNA binding protein [K03111]
  rnhA (PD_1218): ribonuclease H [K03469; EC 3.1.26.4]
  rnhB (PD_0321): ribonuclease HII [K03470; EC 3.1.26.4]
  polA (PD_0396): DNA polymerase I [K02335; EC 2.7.7.7]
  ligA (PD_1940): DNA ligase [K01972; EC 6.5.1.2]
